Galactose metabolism in Yersinia pseudotuberculosis YPIII
Subsystem of AGORA2 Yersinia pseudotuberculosis YPIII, a genome-scale metabolic model of Yersinia pseudotuberculosis YPIII, version 2.01. It holds 10 reactions and 12 genes.

- Water + Lactose 6-phosphate <=> 6-Phospho-D-galactose + beta D-glucose in the cytosol. 6-phospho-beta-galactosidase (EC 3.2.1.85), encoded by g.1842.peg.485.
- 6-Phospho-D-galactose <=> D-Tagatose 6-phosphate in the cytosol. galactose-6-phosphate isomerase (EC 5.3.1.26), encoded by g.1842.peg.1051.
- 2-Dehydro-3-deoxy-D-galactonate 6-phosphate <=> Glyceraldehyde 3-phosphate + Pyruvate in the cytosol. 2-dehydro-3-deoxy-6-phosphogalactonate aldolase (EC 4.1.2.21), encoded by g.1842.peg.4118.
- D-Tagatose 1,6-biphosphate <=> Dihydroxyacetone phosphate + Glyceraldehyde 3-phosphate in the cytosol. Tagatose-bisphosphate aldolase (EC 4.1.2.40), encoded by g.1842.peg.663.
- Water + Lactose => D-Galactose + D-glucose in the cytosol. b-galactosidase (EC 3.2.1.23), encoded by (g.1842.peg.479 or g.1842.peg.993) or (g.1842.peg.479 or g.1842.peg.993).
- ATP + D-Galactose => ADP + D-galactopyranose 1-phosphate + proton in the cytosol. Galactokinase (EC 2.7.1.6), encoded by g.1842.peg.2549.
- D-galactopyranose 1-phosphate + proton + UTP <=> Diphosphate + UDP-D-galactose(2-) in the cytosol. Galactose-1-Phosphate Uridylyltransferase (EC 2.7.7.10, 2.7.7.64), encoded by g.1842.peg.2687.
- UDPglucose <=> UDP-D-galactose(2-) in the cytosol. UDPglucose 4-Epimerase (EC 5.1.3.2), encoded by g.1842.peg.2831 or g.1842.peg.2899.
- D-galactopyranose 1-phosphate + UDPglucose <=> D-Glucose 1-phosphate + UDP-D-galactose(2-) in the cytosol. UDPglucose-Hexose-1-Phosphate Uridylyltransferase (EC 2.7.7.12), no gene assigned.
- D-Glucose 1-phosphate + proton + UTP <=> Diphosphate + UDPglucose in the cytosol. UTP-Glucose-1-Phosphate Uridylyltransferase (EC 2.7.7.9), encoded by g.1842.peg.1932 or g.1842.peg.1752.

Genes: g.1842.peg.485, g.1842.peg.4118, g.1842.peg.1051, g.1842.peg.2549, g.1842.peg.2687, g.1842.peg.1932, g.1842.peg.1752, g.1842.peg.479, g.1842.peg.993, g.1842.peg.663, g.1842.peg.2831, g.1842.peg.2899